Pathway: Integrated stress response (ISR) signaling pathway - Citrobacter sp. TBCP-5362
KEGG pathway ciq04156
Organism: Citrobacter sp. TBCP-5362 (Prokaryotes > Bacteria > Enterobacteria > Citrobacter)
Projected from a reference pathway through KEGG orthologs, so not all of it need apply to this organism.
Only part of this genome's gene assignments is listed here.
Class: Cellular Processes > Cell growth and death

## Genes
* dnaK (FD428_18180): molecular chaperone DnaK [K04043]
* groL (FD428_19370): chaperonin GroEL [K04077; EC 5.6.1.7]
* htpG (FD428_15870): molecular chaperone HtpG [K04079]
* FD428_04320: tRNA-Met [K14230]
